One subsystem of KBase model GCF_000006925.2, a genome-scale metabolic model of Shigella flexneri 2a str. 301: 4 reactions and 4 genes.
The model file names no subsystems; reactions are grouped by the subsystem or pathway that their identifiers have in BiGG, VMH, KEGG or MetaCyc, so a group may be only a fragment of its pathway.

reaction | equation | compartment | EC | gene rule | PMID
Biotin sulfoxide reductase | NADPH + H+ + d-biotin d-sulfoxide <=> H2O + NADP + BIOT | cytosol | - | bisC | -
6-Carboxyhexanoyl-CoA:L-alanine C-carboxyhexanoyltransferase (decarboxylating) | L-Alanine + H+ + Pimeloyl-CoA => CoA + CO2 + 8-Amino-7-oxononanoate | cytosol | 2.3.1.47 | bioF | -
S-Adenosyl-L-methionine:8-amino-7-oxononanoate aminotransferase | S-Adenosyl-L-methionine + 8-Amino-7-oxononanoate <=> 7-8-Diaminononanoate + S-Adenosyl-4-methylthio-2-oxobutanoate | cytosol | 2.6.1.62 | bioA | -
7,8-Diaminononanoate:carbon-dioxide cyclo-ligase | ATP + CO2 + 7-8-Diaminononanoate => ADP + Phosphate + 3 H+ + Dethiobiotin | cytosol | 6.3.3.3 | bioD and bioD | -

Subsystem: Biotin metabolism